Sulfur metabolism in Xylanimonas cellulosilytica DSM 15894
Subsystem of KBase model GCF_000024965.1, a genome-scale metabolic model of Xylanimonas cellulosilytica DSM 15894. It holds 3 reactions and 2 genes.
The model file names no subsystems; reactions are grouped by the subsystem or pathway that their identifiers have in BiGG, VMH, KEGG or MetaCyc, so a group may be only a fragment of its pathway.

- APS + trdrd → AMP + H+ + Sulfite + trdox in the cytosol. AMP,sulfite:thioredoxin-disulfide oxidoreductase(adenosine-5'-phosphosulfate-forming) (EC 1.8.4.10), encoded by XCEL_RS03600.
- 3-phosphoadenylylsulfate + trdrd → Adenosine 3-5-bisphosphate + H+ + Sulfite + trdox in the cytosol. adenosine 3',5'-bisphosphate,sulfite:oxidized-thioredoxin oxidoreductase (3'-phosphoadenosine-5'-phosphosulfate -forming) (EC 1.8.4.8), encoded by XCEL_RS03600.
- O2 + FMNH2 + methanesulfonate → H2O + FMN + Formaldehyde + H+ + Sulfite in the cytosol. FMNH2-dependent monooxygenase (methanesulfonate) (EC 1.14.14.34), encoded by XCEL_RS02175.

Genes: XCEL_RS03600, XCEL_RS02175